Latilactobacillus_curvatus_ELA204093_testmultiplegenomes (TheMEMOLab/SalmonMicrobialGenomeAtlas_SMGA): Nucleotide salvage pathway
Organism: Latilactobacillus curvatus
4 reactions and 4 genes.

1. Adenine Phosphoribosyltransferase, EC 2.4.2.7, 2.4.2.8
   Adenine + 5-Phospho-alpha-D-ribose 1-diphosphate => AMP + Diphosphate  (cytosol)
   Genes: Latilactobacillus_curvatus_ELA204093__testmultiplegenomes.RAST.CDS.1629

2. Guanine Phosphoribosyltransferase, EC 2.4.2.22, 2.4.2.7, 2.4.2.8
   Guanine + 5-Phospho-alpha-D-ribose 1-diphosphate => GMP + Diphosphate  (cytosol)
   Genes: Latilactobacillus_curvatus_ELA204093__testmultiplegenomes.RAST.CDS.38

3. Hypoxanthine Phosphoribosyltransferase (Hypoxanthine), EC 2.4.2.8
   Hypoxanthine + 5-Phospho-alpha-D-ribose 1-diphosphate => IMP + Diphosphate  (cytosol)
   Genes: Latilactobacillus_curvatus_ELA204093__testmultiplegenomes.RAST.CDS.38

4. uracil phosphoribosyltransferase, EC 2.4.2.9
   5-Phospho-alpha-D-ribose 1-diphosphate + uracil => Diphosphate + UMP  (cytosol)
   Genes: Latilactobacillus_curvatus_ELA204093__testmultiplegenomes.RAST.CDS.1325 and Latilactobacillus_curvatus_ELA204093__testmultiplegenomes.RAST.CDS.1491